Membrane Lipid Metabolism in an organism or community that the file does not name
Subsystem of SRR9206312.asm1 (Gibbons-Lab/2021_microbiome_course_data), a genome-scale metabolic model of an organism or community that the file does not name. It holds 36 reactions and 15 genes.
The model file names no subsystems; reactions are grouped by the subsystem or pathway that their identifiers have in BiGG, VMH, KEGG or MetaCyc, so a group may be only a fragment of its pathway.

1. Acetyl-CoA carboxylase (ACCOAC), EC 6.4.1.2
   Acetyl-CoA + ATP + Bicarbonate -> ADP + H+ + Malonyl CoA + Phosphate  (cytosol)
   Genes: k141_127_104 or k141_130_23 or k141_130_24 or k141_46_94 or k141_46_95 or (k141_130_23 and k141_130_24) or (k141_130_23 and k141_130_25) or (k141_130_23 and k141_46_93) or (k141_130_23 and k141_47_16) or (k141_130_24 and k141_46_94) or (k141_130_23 and k141_130_25 and k141_47_16)

2. Malonyl-CoA-ACP transacylase (MCOATA), EC 2.3.1.-, 2.3.1.0, 2.3.1.39, 2.3.1.85, 2.3.1.86
   Acyl carrier protein + Malonyl CoA <-> CoA + Malonyl-[acyl-carrier protein]  (cytosol)
   Genes: k141_149_32 or (k141_149_32 and k141_92_59)

3. Acyl-CoA dehydrogenase (hexanoyl-CoA) (ACOAD2f), EC 1.3.99.3
   FAD + Hexanoyl-CoA (n-C6:0CoA) <-> FADH2 + Trans-Hex-2-enoyl-CoA  (cytosol)
   Genes: k141_27_57

4. 3-hydroxyacyl-CoA dehydratase (3-hydroxyhexanoyl-CoA) (ECOAH2), EC 4.2.1.17, 4.2.1.74
   (S)-3-Hydroxyhexanoyl-CoA <-> H2O + Trans-Hex-2-enoyl-CoA  (cytosol)
   Genes: k141_96_22

5. Acyl-CoA dehydrogenase (octanoyl-CoA) (ACOAD3f), EC 1.3.3.6, 1.3.8.7, 1.3.8.8, 1.3.99.-, 1.3.99.3
   FAD + Octanoyl-CoA (n-C8:0CoA) <-> FADH2 + Trans-Oct-2-enoyl-CoA  (cytosol)
   Genes: k141_27_57

6. 3-hydroxyacyl-CoA dehydratase (3-hydroxyoctanoyl-CoA) (ECOAH3), EC 4.2.1.17, 4.2.1.74
   (S)-3-Hydroxyoctanoyl-CoA <-> H2O + Trans-Oct-2-enoyl-CoA  (cytosol)
   Genes: k141_96_22

7. Acyl-CoA dehydrogenase (decanoyl-CoA) (ACOAD4f), EC 1.3.99.3
   Decanoyl-CoA (n-C10:0CoA) + FAD <-> Trans-Dec-2-enoyl-CoA + FADH2  (cytosol)
   Genes: k141_27_57

8. 3-hydroxyacyl-CoA dehydratase (3-hydroxydecanoyl-CoA) (ECOAH4), EC 4.2.1.17, 4.2.1.74
   (S)-3-Hydroxydecanoyl-CoA <-> Trans-Dec-2-enoyl-CoA + H2O  (cytosol)
   Genes: k141_96_22

9. Acyl-CoA dehydrogenase (dodecanoyl-CoA) (ACOAD5f), EC 1.3.3.6, 1.3.8.7, 1.3.8.8, 1.3.99.-, 1.3.99.3
   Dodecanoyl-CoA (n-C12:0CoA) + FAD <-> Trans-Dodec-2-enoyl-CoA + FADH2  (cytosol)
   Genes: k141_27_57

10. 3-hydroxyacyl-CoA dehydratase (3-hydroxydodecanoyl-CoA) (ECOAH5), EC 4.2.1.17, 4.2.1.74
   (S)-3-Hydroxydodecanoyl-CoA <-> Trans-Dodec-2-enoyl-CoA + H2O  (cytosol)
   Genes: k141_96_22

11. Acyl-CoA dehydrogenase (tetradecanoyl-CoA) (ACOAD6f), EC 1.3.3.6, 1.3.8.7, 1.3.8.8, 1.3.8.9, 1.3.99.-, 1.3.99.3
   FAD + Tetradecanoyl-CoA (n-C14:0CoA) <-> FADH2 + Trans-Tetradec-2-enoyl-CoA  (cytosol)
   Genes: k141_27_57

12. 3-cis-2-trans-enoyl-CoA isomerase (CTECOAI6), EC 5.3.3.8
   Tetradecenoyl-CoA (n-C14:1CoA) <-> Trans-Tetradec-2-enoyl-CoA  (cytosol)
   Genes: k141_96_22

13. 3-hydroxyacyl-CoA dehydratase (3-hydroxytetradecanoyl-CoA) (ECOAH6), EC 4.2.1.17, 4.2.1.74
   (S)-3-Hydroxytetradecanoyl-CoA <-> H2O + Trans-Tetradec-2-enoyl-CoA  (cytosol)
   Genes: k141_96_22

14. Acyl-CoA dehydrogenase (hexadecanoyl-CoA) (ACOAD7f), EC 1.3.3.6, 1.3.8.7, 1.3.8.8, 1.3.8.9, 1.3.99.-, 1.3.99.3
   FAD + Palmitoyl-CoA (n-C16:0CoA) <-> FADH2 + Trans-Hexadec-2-enoyl-CoA  (cytosol)
   Genes: k141_27_57

15. 3-cis-2-trans-enoyl-CoA isomerase (CTECOAI7), EC 5.3.3.8
   Hexadecenoyl-CoA (n-C16:1CoA) <-> Trans-Hexadec-2-enoyl-CoA  (cytosol)
   Genes: k141_96_22

16. 3-hydroxyacyl-CoA dehydratase (3-hydroxyhexadecanoyl-CoA) (ECOAH7), EC 4.2.1.17, 4.2.1.74
   (S)-3-Hydroxyhexadecanoyl-CoA <-> H2O + Trans-Hexadec-2-enoyl-CoA  (cytosol)
   Genes: k141_96_22

17. Acyl-CoA dehydrogenase (octadecanoyl-CoA) (ACOAD8f)
   FAD + Stearoyl-CoA (n-C18:0CoA) <-> FADH2 + Trans-Octadec-2-enoyl-CoA  (cytosol)
   Genes: k141_27_57

18. 3-cis-2-trans-enoyl-CoA isomerase (CTECOAI8), EC 5.3.3.8
   Octadecenoyl-CoA (n-C18:1CoA) <-> Trans-Octadec-2-enoyl-CoA  (cytosol)
   Genes: k141_96_22

19. 3-hydroxyacyl-CoA dehydratase (3-hydroxyoctadecanoyl-CoA) (ECOAH8), EC 4.2.1.134, 4.2.1.17
   (S)-3-Hydroxyoctadecanoyl-CoA <-> H2O + Trans-Octadec-2-enoyl-CoA  (cytosol)
   Genes: k141_96_22

20. 3-hydroxyacyl-CoA dehydratase (3-hydroxybutanoyl-CoA) (ECOAH1), EC 4.2.1.150, 4.2.1.17, 4.2.1.55
   (S)-3-Hydroxybutanoyl-CoA <-> Crotonoyl-CoA + H2O  (cytosol)
   Genes: k141_96_22

21. Acyl-CoA dehydrogenase (butanoyl-CoA) (ACOAD1fr)
   Crotonoyl-CoA + FADH2 -> Butanoyl-CoA + FAD  (cytosol)
   Genes: k141_27_57 or k141_27_58 or k141_27_59

22. Acetyl-CoA C-acyltransferase (butanoyl-CoA) (r) (ACACT2r), EC 2.3.1.16, 2.3.1.9
   Acetyl-CoA + Butanoyl-CoA <-> 3-Oxohexanoyl-CoA + CoA  (cytosol)

23. Acyl-CoA dehydrogenase (butanoyl-CoA) (ACOAD1f), EC 1.3.3.6, 1.3.8.1, 1.3.8.7, 1.3.99.-, 1.3.99.3
   Butanoyl-CoA + FAD -> Crotonoyl-CoA + FADH2  (cytosol)
   Genes: k141_27_57

24. 3-hydroxyacyl-CoA dehydrogenase (acetoacetyl-CoA) (HACD1i), EC 1.1.1.35
   (S)-3-Hydroxybutanoyl-CoA + NAD+ -> Acetoacetyl-CoA + H+ + NADH  (cytosol)
   Genes: k141_30_280

25. 3-hydroxyacyl-CoA dehydrogenase (3-oxohexanoyl-CoA) (HACD2i), EC 1.1.1.211, 1.1.1.35
   (S)-3-Hydroxyhexanoyl-CoA + NAD+ -> 3-Oxohexanoyl-CoA + H+ + NADH  (cytosol)
   Genes: k141_30_280

26. 3-hydroxyacyl-CoA dehydrogenase (3-oxooctanoyl-CoA) (HACD3i), EC 1.1.1.211, 1.1.1.35
   (S)-3-Hydroxyoctanoyl-CoA + NAD+ -> 3-Oxooctanoyl-CoA + H+ + NADH  (cytosol)
   Genes: k141_30_280

27. 3-hydroxyacyl-CoA dehydrogenase (3-oxodecanoyl-CoA) (HACD4i), EC 1.1.1.211, 1.1.1.35
   (S)-3-Hydroxydecanoyl-CoA + NAD+ -> 3-Oxodecanoyl-CoA + H+ + NADH  (cytosol)
   Genes: k141_30_280

28. 3-hydroxyacyl-CoA dehydrogenase (3-oxododecanoyl-CoA) (HACD5i), EC 1.1.1.211, 1.1.1.35
   (S)-3-Hydroxydodecanoyl-CoA + NAD+ -> 3-Oxododecanoyl-CoA + H+ + NADH  (cytosol)
   Genes: k141_30_280

29. 3-hydroxyacyl-CoA dehydrogenase (3-oxotetradecanoyl-CoA) (HACD6i), EC 1.1.1.211, 1.1.1.35
   (S)-3-Hydroxytetradecanoyl-CoA + NAD+ -> 3-Oxotetradecanoyl-CoA + H+ + NADH  (cytosol)
   Genes: k141_30_280

30. Acetyl-CoA C-acyltransferase (3-oxovaleryl-CoA) (VCACT)
   Acetyl-CoA + Propanoyl-CoA <-> 3-Ocopentanoyl-CoA + CoA  (cytosol)

31. 3-hydroxyacyl-CoA dehydrogenase (3-hydroxyacyl-CoA dehydrogenase (3-oxovaleryl-CoA)) (HVCD)
   3-Ocopentanoyl-CoA + H+ + NADH <-> 3-Hydroxypentoyl-CoA + NAD+  (cytosol)
   Genes: k141_30_280

32. 3-hydroxyacyl-CoA dehydratase (3-hydroxypentanoyl-CoA) (VECOAH)
   3-Hydroxypentoyl-CoA <-> H2O + Pent-2-enoyl-CoA  (cytosol)
   Genes: k141_96_22

33. 3-hydroxyacyl-CoA dehydrogenase (3-oxohexadecanoyl-CoA) (HACD7), EC 1.1.1.211, 1.1.1.35
   3-Oxohexadecanoyl-CoA + H+ + NADH <-> (S)-3-Hydroxyhexadecanoyl-CoA + NAD+  (cytosol)

34. 3-hydroxyacyl-CoA dehydrogenase (3-oxohexadecanoyl-CoA) (HACD7i), EC 1.1.1.211, 1.1.1.35
   (S)-3-Hydroxyhexadecanoyl-CoA + NAD+ -> 3-Oxohexadecanoyl-CoA + H+ + NADH  (cytosol)
   Genes: k141_30_280

35. 3-hydroxyacyl-CoA dehydrogenase (3-oxooctadecanoyl-CoA), peroxisomal (HACD8), EC 1.1.1.35
   3-Oxooctadecanoyl-CoA + H+ + NADH <-> (S)-3-Hydroxyoctadecanoyl-CoA + NAD+  (cytosol)

36. 3-hydroxyacyl-CoA dehydrogenase (3-oxooctadecanoyl-CoA) (HACD8i), EC 1.1.1.35
   (S)-3-Hydroxyoctadecanoyl-CoA + NAD+ -> 3-Oxooctadecanoyl-CoA + H+ + NADH  (cytosol)
   Genes: k141_96_22

Genes: k141_127_104, k141_130_23, k141_130_24, k141_46_94, k141_46_95, k141_130_25, k141_46_93, k141_47_16, k141_27_57, k141_27_58, k141_27_59, k141_96_22, k141_30_280, k141_149_32, k141_92_59